NAD Metabolism in Parabacteroides johnsonii CL02T12C29
Subsystem of EMBL GEMs Parabacteroides johnsonii CL02T12C29, a genome-scale metabolic model of Parabacteroides johnsonii CL02T12C29. It holds 6 reactions and 3 genes.
The model file names no subsystems; reactions are grouped by the subsystem or pathway that their identifiers have in BiGG, VMH, KEGG or MetaCyc, so a group may be only a fragment of its pathway.

1. Nicotinate-mononucleotide adenylyltransferase (NADS2), EC 6.3.5.1
   ATP + Deamino-NAD+ + L-Glutamine + H2O → AMP + L-Glutamate + H+ + Nicotinamide adenine dinucleotide + Diphosphate  (cytosol)
   Genes: WP_036608224.1

2. Nicotinamide ribonucleotide phosphohydrolase (NMNHYD), EC 3.1.3.5
   H2O + NMN → Phosphate + N Ribosylnicotinamide C11H15N2O5  (cytosol)
   Genes: WP_008156610.1

3. Purine nucleoside phosphorylase (PNP), EC 2.4.2.1
   Phosphate + N Ribosylnicotinamide C11H15N2O5 ⇌ H+ + Nicotinamide + Alpha-D-Ribose 1-phosphate  (cytosol)
   Genes: WP_008155537.1

4. Nucleotide phosphatase (NP1), EC 2.4.2.1
   H+ + Nicotinate + Alpha-D-Ribose 1-phosphate → Phosphate + Nicotinate D-ribonucleoside  (cytosol)
   Genes: WP_008155537.1

5. Nicotinate D-ribonucleotide synthase (ATP) (NICRNS), EC 2.7.1.173
   ATP + Nicotinate D-ribonucleoside → ADP + H+ + Nicotinate D-ribonucleotide  (cytosol)

6. 5'-nucleotidase (NT5C), EC 3.1.3.5
   H2O + Nicotinate D-ribonucleotide → Phosphate + Nicotinate D-ribonucleoside  (cytosol)
   Genes: WP_008156610.1